1196166.3 (emmamglass/PATHGENN): Biotin metabolism
Organism: Listeria monocytogenes serotype 1/2a str. 10-0813
4 reactions and 4 genes.
The model file names no subsystems; reactions are grouped by the subsystem or pathway that their identifiers have in BiGG, VMH, KEGG or MetaCyc, so a group may be only a fragment of its pathway.
Gene identifiers with a prefix, such as sgl:SG1466, appear to be sequence matches in KEGG and can belong to other species.

1. 7,8-Diaminononanoate:carbon-dioxide cyclo-ligase, EC 6.3.3.3
   7-8-Diaminononanoate + ATP + CO2 => Dethiobiotin + ADP + Phosphate + 3 H+  (cytosol)
   Genes: sgl:SG1466

2. S-Adenosyl-L-Methionine:Malonyl-Coa O-Methyltransferase, EC 2.1.1.197
   S-Adenosyl-L-methionine + Malonyl-CoA <=> Malonyl-CoA methyl ester + S-Adenosyl-homocysteine  (cytosol)
   Genes: vhr:AL538_15705

3. Biotin:CoA ligase (AMP-forming), EC 6.2.1.11, 6.3.4.10, 6.3.4.11
   BIOT + ATP => Biotinyl-5-AMP + PPi  (cytosol)
   Genes: lmo:lmo1904 or wci:WS105_0555

4. Biotinyl-5'-AMP:apo-[carboxylase] ligase (AMP-forming), EC 6.3.4.10, 6.3.4.11, 6.3.4.15
   Apo-[carboxylase] + Biotinyl-5-AMP <=> AMP + 2 H+ + Holo-[carboxylase]  (cytosol)
   Genes: lmo:lmo1904 or wci:WS105_0555